Pentose and glucuronate interconversions in Lactobacillus delbrueckii subsp. indicus
Subsystem of Lactobacillus delbrueckii subsp. indicus strain JCM 15610 (Tjmoutinho/Lactobacillus), a genome-scale metabolic model of Lactobacillus delbrueckii subsp. indicus. It holds 5 reactions and 5 genes.
The model file names no subsystems; reactions are grouped by the subsystem or pathway that their identifiers have in BiGG, VMH, KEGG or MetaCyc, so a group may be only a fragment of its pathway.

- Xylose <-> D-Lyxulose in the cytosol. D-xylose aldose-ketose-isomerase (EC 5.3.1.5), encoded by 249265_._3_._peg_._652.
- UTP + Glucose-1-phosphate <-> PPi + UDP-glucose in the cytosol. UTP:alpha-D-glucose-1-phosphate uridylyltransferase (EC 2.7.7.9), encoded by 249265_._3_._peg_._529.
- NADP + L-Lyxitol <-> NADPH + H+ + L-Arabinose in the cytosol. L-Arabitol:NADP+ 1-oxidoreductase (EC 1.1.1.21), encoded by 249265_._3_._peg_._90.
- L-Arabinose <-> L-Ribulose in the cytosol. L-Arabinose aldose-ketose-isomerase (EC 5.3.1.4), encoded by 249265_._3_._peg_._60.
- L-Xylulose 1-phosphate <-> Glycerone-phosphate + Glycolaldehyde in the cytosol. L-xylulose 1-phosphate glycolaldehyde-lyase (glycerone-phosphate-forming) (EC 4.1.2.19), encoded by 249265_._3_._peg_._509.

Genes: 249265_._3_._peg_._60, 249265_._3_._peg_._652, 249265_._3_._peg_._529, 249265_._3_._peg_._90, 249265_._3_._peg_._509